Vitamin B6 metabolism in an organism or community that the file does not name
Subsystem of Lactobacillus_SEED_model (itsamit/Type-2-diabetes), a genome-scale metabolic model of an organism or community that the file does not name. It holds 7 reactions and 5 genes.
The model file names no subsystems; reactions are grouped by the subsystem or pathway that their identifiers have in BiGG, VMH, KEGG or MetaCyc, so a group may be only a fragment of its pathway.

1. D-erythrose 4-phosphate:NAD+ oxidoreductase, EC 1.2.1.72
   H2O + NAD + D-Erythrose4-phosphate -> NADH + 2 H+ + 4-Phosphoerythronate  (cytosol_0)
   Genes: fig|6666666.649842.peg.909

2. ATP:pyridoxal 5'-phosphotransferase, EC 2.7.1.35
   ATP + Pyridoxal <-> ADP + Pyridoxal phosphate + H+  (cytosol_0)
   Genes: fig|6666666.649842.peg.1616 or fig|6666666.649842.peg.1720

3. O-Phospho-4-hydroxy-L-threonine phospho-lyase (adding water), EC 4.2.3.1
   H2O + 4-(Phosphonooxy)-threonine -> Phosphate + 4-Hydroxy-L-threonine  (cytosol_0)
   Genes: fig|6666666.649842.peg.1722

4. ATP pyridoxine 5 phosphotransferase, EC 2.7.1.-, 2.7.1.35
   ATP + Pyridoxol <-> ADP + H+ + Pyridoxine phosphate  (cytosol_0)
   Genes: fig|6666666.649842.peg.1616 or fig|6666666.649842.peg.1720

5. ATP:pyridoxal 5'-phosphotransferase, EC 2.7.1.35
   ATP + PM <-> ADP + H+ + Pyridoxamine phosphate  (cytosol_0)
   Genes: fig|6666666.649842.peg.1616 or fig|6666666.649842.peg.1720

6. O-Phospho-4-hydroxy-L-threonine:2-oxoglutarate aminotransferase, EC 2.6.1.52
   2-Oxoglutarate + 4-(Phosphonooxy)-threonine <-> L-Glutamate + 2-Oxo-3-hydroxy-4-phosphobutanoate  (cytosol_0)
   Genes: fig|6666666.649842.peg.14

7. Pyridoxal 5 phosphate synthase
   L-Glutamine + Glyceraldehyde3-phosphate + D-Ribulose5-phosphate -> Pyridoxal phosphate + H+ + Phosphate + 3 H2O + L-Glutamate  (cytosol_0)
   Genes: unknown gene

Genes: fig|6666666.649842.peg.909, fig|6666666.649842.peg.1616, fig|6666666.649842.peg.1720, fig|6666666.649842.peg.1722, fig|6666666.649842.peg.14